Cardiolipin Biosynthesis CL(11:0/11:0/19:0/i-21:0) (SMP0182650)

Organism: Homo sapiens
Category: Metabolite Pathway / Metabolic

Summary:
Cardiolipin (CL) is an important component of the inner mitochondrial membrane where it constitutes about 20% of the total lipid composition. It is essential for the optimal function of numerous enzymes that are involved in mitochondrial energy metabolism (Wikipedia). Cardiolipin biosynthesis occurs mainly in the mitochondria, but there also exists an alternative synthesis route for CDP-diacylglycerol that takes place in the endoplasmic reticulum. This second route may supplement this pathway. All membrane-localized enzymes are coloured dark green in the image. First, dihydroxyacetone phosphate (or glycerone phosphate) from glycolysis is used by the cytosolic enzyme glycerol-3-phosphate dehydrogenase [NAD(+)] to synthesize sn-glycerol 3-phosphate. Second, the mitochondrial outer membrane enzyme glycerol-3-phosphate acyltransferase esterifies an acyl-group to the sn-1 position of sn-glycerol 3-phosphate to form 1-acyl-sn-glycerol 3-phosphate (lysophosphatidic acid or LPA). Third, the enzyme 1-acyl-sn-glycerol-3-phosphate acyltransferase converts LPA into phosphatidic acid (PA or 1,2-diacyl-sn-glycerol 3-phosphate) by esterifying an acyl-group to the sn-2 position of the glycerol backbone. PA is then transferred to the inner mitochondrial membrane to continue cardiolipin synthesis. Fourth, magnesium-dependent phosphatidate cytidylyltransferase catalyzes the conversion of PA into CDP-diacylglycerol. Fifth, CDP-diacylglycerol--glycerol-3-phosphate 3-phosphatidyltransferase synthesizes phosphatidylglycerophosphate (PGP). Sixth, phosphatidylglycerophosphatase and protein-tyrosine phosphatase dephosphorylates PGP to form phosphatidylglycerol (PG). Last, cardiolipin synthase catalyzes the synthesis of cardiolipin by transferring a phosphatidyl group from a second CDP-diacylglycerol to PG. It requires a divalent metal cation cofactor.

References:
PMID 16678169, PMID 21173190, PMID 22409430, PMID 18238778, PMID 16460752, PMID 24549054, PMID 7772607, PMID 14702039, PMID 17974005